MIT1002_2OrMore_SEED_model (C-CoMP-STC/GEM-mit1002): Benzoate degradation
Organism: Alteromonas macleodii
6 reactions and 4 genes.
The model file names no subsystems; reactions are grouped by the subsystem or pathway that their identifiers have in BiGG, VMH, KEGG or MetaCyc, so a group may be only a fragment of its pathway.

reaction | equation | compartment | EC | gene rule | PMID
Catechol:oxygen 2,3-oxidoreductase(decyclizing) | O2 + Catechol → H+ + 2-Hydroxymuconic semialdehyde | cytosol_0 | 1.13.11.2 | MIT1002_02094 | -
2-Hydroxymuconate semialdehyde:NAD+ 6-oxidoreductase | H2O + NAD + 2-Hydroxymuconic semialdehyde ⇌ NADH + 2 H+ + 2-Hydroxymuconate | cytosol_0 | 1.2.1.32, 1.2.1.85 | MIT1002_02095 | -
4-oxalocrotonate tautomerase | 2-Hydroxymuconate → 4-Oxalocrotonate | cytosol_0 | 5.3.2.-, 5.3.2.6 | MIT1002_02101 | -
2,3-dihydroxybenzenesulfonate 2,3-dioxygenase | H2O + O2 + 3-Sulfocatechol → 2 H+ + Sulfite + 2-Hydroxymuconate | cytosol_0 | 1.13.11.2 | MIT1002_02094 | -
4 hydroxy 4 methyl 2 oxoglutarate pyruvate lyase pyruvate forming | Parapyruvate ⇌ 2 Pyruvate | cytosol_0 | 4.1.3.17 | MIT1002_03744 | -
4 carboxy 4 hydroxy 2 oxoadipate oxaloacetate lyase pyruvate forming | 4-Carboxy-4-hydroxy-2-oxoadipate ⇌ Pyruvate + Oxaloacetate | cytosol_0 | 4.1.3.17 | MIT1002_03744 | -

Genes: MIT1002_02094, MIT1002_03744, MIT1002_02095, MIT1002_02101